A KEGG organism pathway
Organism: Luteipulveratus mongoliensis (Prokaryotes > Bacteria > Actinomycetota > Luteipulveratus)
Derived from the reference map by orthology, which does not show that the pathway is active here.

Reaction sequence 1:
(1) ADP => dADP. dADP + Thioredoxin disulfide + H2O <=> Thioredoxin + ADP (R02017, EC 1.17.4.1). Catalysed by ribonucleoside-diphosphate reductase alpha chain: VV02_04470, VV02_17710; ribonucleoside-diphosphate reductase beta chain: VV02_04465.
(2) dADP <=> dATP. ATP + dADP <=> ADP + dATP (R01137, EC 2.7.4.6). Catalysed by nucleoside-diphosphate kinase: VV02_18375.
(3) New starting compound: GDP => dGDP. dGDP + Thioredoxin disulfide + H2O <=> GDP + Thioredoxin (R02019, EC 1.17.4.1). Catalysed by ribonucleoside-diphosphate reductase alpha chain: VV02_04470, VV02_17710; ribonucleoside-diphosphate reductase beta chain: VV02_04465.
(4) dGDP <=> dGTP. ATP + dGDP <=> ADP + dGTP (R01857, EC 2.7.4.6). Catalysed by nucleoside-diphosphate kinase: VV02_18375.
(5) New starting compound: CDP => dCDP. dCDP + Thioredoxin disulfide + H2O <=> Thioredoxin + CDP (R02024, EC 1.17.4.1). Catalysed by ribonucleoside-diphosphate reductase alpha chain: VV02_04470, VV02_17710; ribonucleoside-diphosphate reductase beta chain: VV02_04465.
(6) dCDP <=> dCTP. ATP + dCDP <=> ADP + dCTP (R02326, EC 2.7.4.6). Catalysed by nucleoside-diphosphate kinase: VV02_18375.
(7) New starting compound: UDP <=> dUDP. dUDP + Thioredoxin disulfide + H2O <=> Thioredoxin + UDP (R02018, EC 1.17.4.1). Catalysed by ribonucleoside-diphosphate reductase alpha chain: VV02_04470, VV02_17710; ribonucleoside-diphosphate reductase beta chain: VV02_04465.
(8) dUDP <=> dUTP. ATP + dUDP <=> ADP + dUTP (R02331, EC 2.7.4.6). Catalysed by nucleoside-diphosphate kinase: VV02_18375.

Reaction sequence 2:
(1) UDP <=> dUDP. Reaction R02018 (VV02_04470, VV02_17710, VV02_04465), as in step 7 of reaction sequence 1.
(2) dUDP <=> dUTP. Reaction R02331 (VV02_18375), as in step 8 of reaction sequence 1.
(3) dUTP => dUMP. dUTP + H2O <=> dUMP + Diphosphate (R02100, EC 3.6.1.23). Catalysed by dUTP diphosphatase: VV02_16425.
(4) dUMP => dTMP. dUMP + 5,10-Methylenetetrahydrofolate <=> Dihydrofolate + dTMP (R02101, EC 2.1.1.45). Catalysed by thymidylate synthase: VV02_18245.
(5) dTMP => dTDP. ATP + dTMP <=> ADP + dTDP (R02094, EC 2.7.4.9). Catalysed by dTMP kinase: VV02_23320.
(6) dTDP <=> dTTP. ATP + dTDP <=> ADP + dTTP (R02093, EC 2.7.4.6). Catalysed by nucleoside-diphosphate kinase: VV02_18375.

Reaction sequence 3:
(1) IMP => Xanthosine 5'-phosphate. IMP + NAD+ + H2O <=> Xanthosine 5'-phosphate + NADH + H+ (R01130, EC 1.1.1.205). Catalysed by IMP dehydrogenase: VV02_09485, VV02_09565.
(2) Xanthosine 5'-phosphate => GMP. ATP + Xanthosine 5'-phosphate + Ammonia <=> AMP + Diphosphate + GMP (R01230, EC 6.3.5.2). Catalysed by GMP synthase (glutamine-hydrolysing): guaA (VV02_09605). Alternatively: ATP + Xanthosine 5'-phosphate + L-Glutamine + H2O <=> AMP + Diphosphate + GMP + L-Glutamate (R01231, EC 6.3.5.2). Catalysed by GMP synthase (glutamine-hydrolysing): guaA.
(3) GMP <=> GDP. ATP + GMP <=> ADP + GDP (R00332, EC 2.7.4.8). Catalysed by guanylate kinase: VV02_14040.
(4) GDP <=> GTP. ATP + GDP <=> ADP + GTP (R00330, EC 2.7.4.6). Catalysed by nucleoside-diphosphate kinase: VV02_18375.

Reaction sequence 4:
(1) UMP <=> UDP. ATP + UMP <=> ADP + UDP (R00158, EC 2.7.4.22). Catalysed by uridylate kinase: pyrH (VV02_11975).
(2) UDP <=> UTP. ATP + UDP <=> ADP + UTP (R00156, EC 2.7.4.6). Catalysed by nucleoside-diphosphate kinase: VV02_18375.
(3) UTP => CTP. ATP + UTP + Ammonia <=> ADP + Orthophosphate + CTP (R00571, EC 6.3.4.2). Catalysed by CTP synthase: VV02_13820. Alternatively: ATP + UTP + L-Glutamine + H2O <=> ADP + Orthophosphate + CTP + L-Glutamate (R00573, EC 6.3.4.2). Catalysed by CTP synthase: VV02_13820.
(4) CTP <=> CDP. ATP + CDP <=> ADP + CTP (R00570, EC 2.7.4.6). Catalysed by nucleoside-diphosphate kinase: VV02_18375.

Reaction sequence 5 (genes listed for only part of it):
(1) AMP => IMP. Reaction R00181. No gene is listed for this step.
(2) IMP => Inosine. IMP + H2O <=> Inosine + Orthophosphate (R01126, EC 3.1.3.5). Catalysed by 5'-nucleotidase: VV02_07160; 5'-nucleotidase: VV02_09975; 5'-nucleotidase / UDP-sugar diphosphatase: VV02_25005.
(3) From the substrate of step 1: AMP => Adenosine. AMP + H2O <=> Adenosine + Orthophosphate (R00183, EC 3.1.3.5). Catalysed by 5'-nucleotidase: VV02_07160; 5'-nucleotidase: VV02_09975; 5'-nucleotidase / UDP-sugar diphosphatase: VV02_25005.
(4) Adenosine => Inosine. Adenosine + H2O <=> Inosine + Ammonia (R01560, EC 3.5.4.4). Catalysed by adenosine deaminase: VV02_10120, VV02_21595, VV02_24200; purine-nucleoside/S-methyl-5'-thioadenosine phosphorylase / adenosine deaminase: VV02_17355.
(5) Inosine <=> Hypoxanthine. Inosine + Orthophosphate <=> Hypoxanthine + alpha-D-Ribose 1-phosphate (R01863, EC 2.4.2.1). Catalysed by purine-nucleoside phosphorylase: VV02_10265; purine-nucleoside/S-methyl-5'-thioadenosine phosphorylase / adenosine deaminase: VV02_17355.
(6) Hypoxanthine => Xanthine. Hypoxanthine + NAD+ + H2O <=> Xanthine + NADH + H+ (R01768, EC 1.17.1.4). Catalysed by xanthine dehydrogenase small subunit: VV02_14900; xanthine dehydrogenase large subunit: VV02_14905.
(7) Xanthine => Urate. Xanthine + NAD+ + H2O <=> Urate + NADH + H+ (R02103, EC 1.17.1.4). Catalysed by xanthine dehydrogenase small subunit: VV02_14900; xanthine dehydrogenase large subunit: VV02_14905.

Reaction sequence 6:
(1) IMP => N6-(1,2-Dicarboxyethyl)-AMP. GTP + IMP + L-Aspartate <=> GDP + Orthophosphate + N6-(1,2-Dicarboxyethyl)-AMP (R01135, EC 6.3.4.4). Catalysed by adenylosuccinate synthase: VV02_06230.
(2) N6-(1,2-Dicarboxyethyl)-AMP => AMP. N6-(1,2-Dicarboxyethyl)-AMP <=> Fumarate + AMP (R01083, EC 4.3.2.2). Catalysed by adenylosuccinate lyase: VV02_25560.
(3) AMP <=> ADP. ATP + AMP <=> 2 ADP (R00127, EC 2.7.4.3). Catalysed by adenylate kinase: VV02_21050, VV02_24055.
(4) ADP <=> ATP. ATP + NDP <=> ADP + Nucleoside triphosphate (R00331, EC 2.7.4.6). Catalysed by nucleoside-diphosphate kinase: VV02_18375.

Reaction sequence 7:
(1) GMP => Guanosine. GMP + H2O <=> Guanosine + Orthophosphate (R01227, EC 3.1.3.5). Catalysed by 5'-nucleotidase: VV02_07160; 5'-nucleotidase: VV02_09975; 5'-nucleotidase / UDP-sugar diphosphatase: VV02_25005.
(2) Guanosine <=> Guanine. Guanosine + Orthophosphate <=> Guanine + alpha-D-Ribose 1-phosphate (R02147, EC 2.4.2.1). Catalysed by purine-nucleoside phosphorylase: VV02_10265; purine-nucleoside/S-methyl-5'-thioadenosine phosphorylase / adenosine deaminase: VV02_17355.
(3) Guanine => Xanthine. Guanine + H2O <=> Xanthine + Ammonia (R01676, EC 3.5.4.3). Catalysed by guanine deaminase: VV02_14915.
(4) Xanthine => Urate. Reaction R02103 (VV02_14900, VV02_14905), as in step 7 of reaction sequence 5.

Further reactions:
Adenine <=> AMP. AMP + Diphosphate <=> Adenine + 5-Phospho-alpha-D-ribose 1-diphosphate (R00190, EC 2.4.2.7). Catalysed by adenine phosphoribosyltransferase: VV02_15185.
Hypoxanthine => IMP. IMP + Diphosphate <=> Hypoxanthine + 5-Phospho-alpha-D-ribose 1-diphosphate (R01132, EC 2.4.2.8). Catalysed by hypoxanthine phosphoribosyltransferase: VV02_23165.
GMP => IMP. IMP + Ammonia + NADP+ <=> GMP + NADPH + H+ (R01134, EC 1.7.1.7). Catalysed by GMP reductase: VV02_13450.
dGTP => Deoxyguanosine. dGTP + H2O <=> Deoxyguanosine + Triphosphate (R01856, EC 3.1.5.1). Catalysed by dGTPase: VV02_13135.
dGMP => Deoxyguanosine. dGMP + H2O <=> Deoxyguanosine + Orthophosphate (R01968, EC 3.1.3.5). Catalysed by 5'-nucleotidase: VV02_07160; 5'-nucleotidase: VV02_09975; 5'-nucleotidase / UDP-sugar diphosphatase: VV02_25005.
Deoxyguanosine <=> Guanine. Deoxyguanosine + Orthophosphate <=> Guanine + 2-Deoxy-D-ribose 1-phosphate (R01969, EC 2.4.2.1). Catalysed by purine-nucleoside phosphorylase: VV02_10265.
Guanine => GMP. GMP + Diphosphate <=> Guanine + 5-Phospho-alpha-D-ribose 1-diphosphate (R01229, EC 2.4.2.8). Catalysed by hypoxanthine phosphoribosyltransferase: VV02_23165.
dGMP <=> dGDP. ATP + dGMP <=> ADP + dGDP (R02090, EC 2.7.4.8). Catalysed by guanylate kinase: VV02_14040.
Uracil => UMP. UMP + Diphosphate <=> Uracil + 5-Phospho-alpha-D-ribose 1-diphosphate (R00966, EC 2.4.2.9). Catalysed by uracil phosphoribosyltransferase: VV02_24445; pyrimidine operon attenuation protein / uracil phosphoribosyltransferase: VV02_13990.
UMP => Uridine. UMP + H2O <=> Uridine + Orthophosphate (R00963, EC 3.1.3.5). Catalysed by 5'-nucleotidase: VV02_07160; 5'-nucleotidase: VV02_09975; 5'-nucleotidase / UDP-sugar diphosphatase: VV02_25005.
Uridine => UMP. ATP + Uridine <=> ADP + UMP (R00964, EC 2.7.1.48). Catalysed by uridine kinase: VV02_10160.
Uridine => UMP. GTP + Uridine <=> GDP + UMP (R00968, EC 2.7.1.48). Catalysed by uridine kinase: VV02_10160.
CMP => Cytidine. CMP + H2O <=> Cytidine + Orthophosphate (R00511, EC 3.1.3.5). Catalysed by 5'-nucleotidase: VV02_07160; 5'-nucleotidase: VV02_09975; 5'-nucleotidase / UDP-sugar diphosphatase: VV02_25005.
Cytidine => CMP. ATP + Cytidine <=> ADP + CMP (R00513, EC 2.7.1.48). Catalysed by uridine kinase: VV02_10160.
CMP <=> CDP. ATP + CMP <=> ADP + CDP (R00512, EC 2.7.4.25). Catalysed by CMP/dCMP kinase: VV02_15295.
Cytidine => CMP. GTP + Cytidine <=> GDP + CMP (R00517, EC 2.7.1.48). Catalysed by uridine kinase: VV02_10160.
Cytidine => Uridine. Cytidine + H2O <=> Uridine + Ammonia (R01878, EC 3.5.4.5). Catalysed by cytidine deaminase: VV02_10085.
dUMP => dUDP. ATP + dUMP <=> ADP + dUDP (R02098, EC 2.7.4.9). Catalysed by dTMP kinase: VV02_23320.
dUMP => Deoxyuridine. dUMP + H2O <=> Deoxyuridine + Orthophosphate (R02102, EC 3.1.3.5). Catalysed by 5'-nucleotidase: VV02_07160; 5'-nucleotidase: VV02_09975; 5'-nucleotidase / UDP-sugar diphosphatase: VV02_25005.
Deoxyuridine => dUMP. ATP + Deoxyuridine <=> ADP + dUMP (R02099, EC 2.7.1.21). Catalysed by thymidine kinase: VV02_16465.
dCMP => Deoxycytidine. dCMP + H2O <=> Deoxycytidine + Orthophosphate (R01664, EC 3.1.3.5). Catalysed by 5'-nucleotidase: VV02_07160; 5'-nucleotidase: VV02_09975; 5'-nucleotidase / UDP-sugar diphosphatase: VV02_25005.
dCMP <=> dCDP. ATP + dCMP <=> ADP + dCDP (R01665, EC 2.7.4.25). Catalysed by CMP/dCMP kinase: VV02_15295.
Deoxycytidine => Deoxyuridine. Deoxycytidine + H2O <=> Deoxyuridine + Ammonia (R02485, EC 3.5.4.5). Catalysed by cytidine deaminase: VV02_10085.
dCTP => dUTP. dCTP + H2O <=> dUTP + Ammonia (R02325, EC 3.5.4.13). Catalysed by dCTP deaminase: VV02_24885.
dTMP => Thymidine. dTMP + H2O <=> Thymidine + Orthophosphate (R01569, EC 3.1.3.5). Catalysed by 5'-nucleotidase: VV02_07160; 5'-nucleotidase: VV02_09975; 5'-nucleotidase / UDP-sugar diphosphatase: VV02_25005.
Thymidine => dTMP. ATP + Thymidine <=> ADP + dTMP (R01567, EC 2.7.1.21). Catalysed by thymidine kinase: VV02_16465.
Thymidine <=> Thymine. Thymidine + Orthophosphate <=> Thymine + 2-Deoxy-D-ribose 1-phosphate (R01570, EC 2.4.2.4). Catalysed by thymidine phosphorylase: VV02_10100.
dTTP => dTMP. dTTP + H2O <=> dTMP + Diphosphate (R11323, EC 3.6.1.-). Catalysed by nucleoside triphosphate pyrophosphatase: VV02_10360.
Adenosine <=> AMP. ATP + Adenosine <=> ADP + AMP (R00185, EC 2.7.1.20). Catalysed by adenosine kinase: VV02_17010.
Adenosine <=> Adenine. Adenosine + Orthophosphate <=> Adenine + alpha-D-Ribose 1-phosphate (R01561, EC 2.4.2.1). Catalysed by purine-nucleoside phosphorylase: VV02_10265; purine-nucleoside/S-methyl-5'-thioadenosine phosphorylase / adenosine deaminase: VV02_17355.
Xanthine => Xanthosine 5'-phosphate. Xanthosine 5'-phosphate + Diphosphate <=> Xanthine + 5-Phospho-alpha-D-ribose 1-diphosphate (R02142, EC 2.4.2.8). Catalysed by hypoxanthine phosphoribosyltransferase: VV02_23165.
Xanthosine 5'-phosphate => Xanthosine. Xanthosine 5'-phosphate + H2O <=> Xanthosine + Orthophosphate (R02719, EC 3.1.3.5). Catalysed by 5'-nucleotidase: VV02_07160; 5'-nucleotidase: VV02_09975; 5'-nucleotidase / UDP-sugar diphosphatase: VV02_25005.
Xanthosine <=> Xanthine. Xanthosine + Orthophosphate <=> Xanthine + alpha-D-Ribose 1-phosphate (R02297, EC 2.4.2.1). Catalysed by purine-nucleoside phosphorylase: VV02_10265.
UTP => UMP. UTP + H2O <=> UMP + Diphosphate (R00662, EC 3.6.1.-). Catalysed by nucleoside triphosphate pyrophosphatase: VV02_10360.
CTP => CMP. CTP + H2O <=> CMP + Diphosphate (R00515, EC 3.6.1.-). Catalysed by nucleoside triphosphate pyrophosphatase: VV02_10360.
XTP => Xanthosine 5'-phosphate. XTP + H2O <=> Xanthosine 5'-phosphate + Diphosphate (R02720, EC 3.6.1.66). Catalysed by XTP/dITP diphosphohydrolase: VV02_18845.
dIDP <=> dITP. ATP + dIDP <=> ADP + dITP (R03530, EC 2.7.4.6). Catalysed by nucleoside-diphosphate kinase: VV02_18375.
dITP => 2'-Deoxyinosine 5'-phosphate. dITP + H2O <=> 2'-Deoxyinosine 5'-phosphate + Diphosphate (R03531, EC 3.6.1.66). Catalysed by XTP/dITP diphosphohydrolase: VV02_18845.
2'-Deoxyinosine 5'-phosphate => Deoxyinosine. 2'-Deoxyinosine 5'-phosphate + H2O <=> Deoxyinosine + Orthophosphate (R12958, EC 3.1.3.5). Catalysed by 5'-nucleotidase: VV02_07160; 5'-nucleotidase: VV02_09975; 5'-nucleotidase / UDP-sugar diphosphatase: VV02_25005.
Deoxyinosine <=> Hypoxanthine. Deoxyinosine + Orthophosphate <=> Hypoxanthine + 2-Deoxy-D-ribose 1-phosphate (R02748, EC 2.4.2.1). Catalysed by purine-nucleoside phosphorylase: VV02_10265.
IDP <=> ITP. ATP + IDP <=> ADP + ITP (R00722, EC 2.7.4.6). Catalysed by nucleoside-diphosphate kinase: VV02_18375.
dAMP <=> dADP. ATP + dAMP <=> ADP + dADP (R01547, EC 2.7.4.3). Catalysed by adenylate kinase: VV02_21050, VV02_24055.
dAMP => Deoxyadenosine. dAMP + H2O <=> Deoxyadenosine + Orthophosphate (R02088, EC 3.1.3.5). Catalysed by 5'-nucleotidase: VV02_07160; 5'-nucleotidase: VV02_09975; 5'-nucleotidase / UDP-sugar diphosphatase: VV02_25005.
Deoxyadenosine => Deoxyinosine. Deoxyadenosine + H2O <=> Deoxyinosine + Ammonia (R02556, EC 3.5.4.4). Catalysed by adenosine deaminase: VV02_10120, VV02_21595, VV02_24200.
Deoxyadenosine <=> Adenine. Deoxyadenosine + Orthophosphate <=> Adenine + 2-Deoxy-D-ribose 1-phosphate (R02557, EC 2.4.2.1). Catalysed by purine-nucleoside phosphorylase: VV02_10265.

This pathway is Nucleotide metabolism - Luteipulveratus mongoliensis.
KEGG pathway lmoi01232
Class: Pathway map

Modules complete in this genome:
Adenine ribonucleotide biosynthesis, IMP => ADP,ATP (M00049)
Guanine ribonucleotide biosynthesis, IMP => GDP,GTP (M00050)
Pyrimidine ribonucleotide biosynthesis, UMP => UDP/UTP,CDP/CTP (M00052)
Deoxyribonucleotide biosynthesis, ADP/GDP/CDP/UDP => dATP/dGTP/dCTP/dUTP (M00053)
Pyrimidine deoxyribonucleotide biosynthesis, UDP => dTTP (M00938)
Guanine ribonucleotide degradation, GMP => Urate (M00959)
Adenine ribonucleotide degradation, AMP => Urate (M00958)
